blankName (saracardoso/Metabolic_Models): Amino sugar and nucleotide sugar metabolism
Organism: Homo sapiens
32 reactions and 31 genes.

1. MAR03986
   2 chitin-component + H2O => chitobiose  (extracellular)
   Genes: CHIT1 or CHIA
   Evidence: PMID 17267599
   MetaNetX MNXR105461 Closed in the default model.

2. MAR03988, EC 3.2.1.52
   chitobiose + H2O => 2 N-acetylglucosamine  (lysosome)
   Genes: HEXB or HEXD or HEXA
   Evidence: PMID 10481922, 2423070, 6219664, 758959
   KEGG R00022; MetaNetX MNXR100746, MNXR95628

3. MAR04124, EC 4.1.1.35
   H+ + UDP-glucuronate => CO2 + UDP-xylose  (endoplasmic reticulum)
   Genes: UXS1
   Evidence: PMID 11877387
   KEGG R01384; MetaNetX MNXR105068

4. MAR04494, EC 2.7.1.1
   ATP + glucosamine => ADP + glucosamine-6-phosphate + H+  (cytosol)
   Genes: GCK or HKDC1 or HK1 or HK2 or HK3
   Evidence: PMID 16906315, 7061426, 7150652, 8717435
   KEGG R01961; MetaNetX MNXR100613 Closed in the default model.

5. MAR04299, EC 3.5.99.6
   glucosamine-6-phosphate + H2O => fructose-6-phosphate + H+ + NH3  (cytosol)
   Genes: GNPDA1 or GNPDA2
   Evidence: PMID 10481053, 12965206, 14484386, 7577655
   KEGG R00765; MetaNetX MNXR99905 Closed in the default model.

6. MAR04300, EC 2.6.1.16
   fructose-6-phosphate + glutamine => glucosamine-6-phosphate + glutamate  (cytosol)
   Genes: GFPT2 or GFPT1
   Evidence: PMID 10806197, 1247594
   KEGG R00768; MetaNetX MNXR100107, MNXR106675

7. MAR04628, EC 2.3.1.4
   acetyl-CoA + glucosamine-6-phosphate => CoA + H+ + N-acetylglucosamine-6-phosphate  (cytosol)
   Genes: GNPNAT1
   Evidence: PMID 10777580, 13428743, 2390284
   Rhea 10293, 10292; KEGG R02058; MetaNetX MNXR95248

8. MAR04629, EC 3.5.1.25
   H2O + N-acetylglucosamine-6-phosphate => acetate + glucosamine-6-phosphate  (cytosol)
   Genes: AMDHD2 or CEMP1
   KEGG R02059; MetaNetX MNXR95528

9. MAR04631, EC 5.4.2.3
   N-acetylglucosamine-6-phosphate => N-acetylglucosamine-1-phosphate  (cytosol)
   Genes: PGM3
   Evidence: PMID 11004509, 1149741
   KEGG R02086; MetaNetX MNXR95250

10. MAR04158, EC 2.7.7.23
   H+ + N-acetylglucosamine-1-phosphate + UTP => PPi + UDP-N-acetylglucosamine  (cytosol)
   Genes: UAP1 or UAP1L1
   Evidence: PMID 6303311
   KEGG R00415; MetaNetX MNXR105033

11. MAR04159, EC 5.1.3.7
   UDP-N-acetyl-D-galactosamine <=> UDP-N-acetylglucosamine  (cytosol)
   Genes: GALE
   Evidence: PMID 11841944, 2820646, 656081
   KEGG R00418; MetaNetX MNXR105026, MNXR105027

12. MAR04526, EC 5.1.3.14
   H2O + UDP-N-acetylglucosamine => H+ + N-acetyl-D-mannosamine + UDP  (cytosol)
   Genes: GNE
   Evidence: PMID 10431835, 15748884, 3740419, 4337336, 5063602, 5417402, 9305887, 9305888
   KEGG R00414; MetaNetX MNXR105025 Closed in the default model.

13. MAR04527, EC 5.1.3.8
   N-acetyl-D-mannosamine <=> N-acetylglucosamine  (cytosol)
   Genes: RENBP
   Evidence: PMID 10502668, 11098137, 3977862, 3995085, 6303311, 9990133
   KEGG R01207; MetaNetX MNXR95247

14. MAR04524, EC 2.7.1.59
   ATP + N-acetylglucosamine => ADP + H+ + N-acetylglucosamine-6-phosphate  (cytosol)
   Genes: NAGK
   Evidence: PMID 10824116, 9523722
   KEGG R01201; MetaNetX MNXR95249

15. MAR04528, EC 2.7.1.60
   ATP + N-acetyl-D-mannosamine => ADP + H+ + N-acetylmannosamine-6-phosphate  (cytosol)
   Genes: GNE
   Evidence: PMID 10431835, 6303311
   KEGG R02705; MetaNetX MNXR95805

16. MAR04529, EC 2.5.1.56, 2.5.1.57
   H2O + N-acetylmannosamine-6-phosphate + PEP => N-acetylneuraminate-9-phosphate + Pi  (cytosol)
   Genes: NANS
   Evidence: PMID 10749855, 11886839, 3977862, 6093772
   KEGG R04435; MetaNetX MNXR108888, MNXR95288

17. MAR04530, EC 3.1.3.29
   H2O + N-acetylneuraminate-9-phosphate => N-acetylneuraminate + Pi  (cytosol)
   Genes: NANP
   Evidence: PMID 16237198, 6093772, 6651781
   KEGG R01805; MetaNetX MNXR107181, MNXR95290

18. MAR04531, EC 1.14.18.2
   H+ + N-acetylneuraminate + NADH + O2 => H2O + NAD+ + neungc  (cytosol)
   Evidence: PMID 11522391, 12192086
   KEGG R01803; MetaNetX MNXR105335, MNXR107180

19. MAR04532, EC 2.7.7.43
   CMP-neuNGc + PPi <=> CTP + neungc  (cytosol)
   Genes: CMAS
   Evidence: PMID 1577759, 422125, 4288894, 4803836, 9689047
   KEGG R04215; MetaNetX MNXR105365, MNXR108739

20. MAR08377, EC 2.7.7.43
   CTP + N-acetylneuraminate => CMP-N-acetylneuraminate + PPi  (cytosol)
   Genes: CMAS
   KEGG R01117; MetaNetX MNXR95295

21. MAR08373
   N-acetyl-D-mannosamine + pyruvate => N-acetylneuraminate  (cytosol)
   Genes: NPL
   Rhea 23299, 23296; KEGG R01811; MetaNetX MNXR95296 Closed in the default model.

22. MAR04525, EC 5.1.3.14
   H2O + UDP-N-acetylglucosamine => H+ + N-acetyl-D-mannosamine + UDP  (endoplasmic reticulum)
   Genes: GNE
   Evidence: PMID 10431835, 15748884, 3740419, 4337336, 5063602, 5417402, 9305887, 9305888
   KEGG R00414; MetaNetX MNXR105025 Closed in the default model.

23. MAR04533, EC 1.14.18.2
   CMP-neuNGc + H2O + NAD+ => CMP-N-acetylneuraminate + H+ + NADH + O2  (cytosol)
   Evidence: PMID 11211935, 2249689, 8112313
   KEGG R01115; MetaNetX MNXR105317, MNXR106831 Closed in the default model.

24. MAR04534, EC 1.14.18.2
   CMP-neuNGc + H2O + NADP+ => CMP-N-acetylneuraminate + H+ + NADPH + O2  (cytosol)
   Evidence: PMID 10052592, 1964451, 2249689
   KEGG R01116; MetaNetX MNXR105318

25. MAR04536, EC 2.7.7.43
   CMP-N-acetylneuraminate + PPi <=> CTP + N-acetylneuraminate  (nucleus)
   Genes: CMAS
   Evidence: PMID 6084482, 9689047
   KEGG R01117; MetaNetX MNXR95295

26. MAR08366
   ATP + N-acetylgalactosamine => ADP + H+ + N-acetylgalactosamine-1-phosphate  (cytosol)
   MetaNetX MNXR95241

27. MAR08368
   H+ + N-acetylgalactosamine-1-phosphate + UTP => PPi + UDP-N-acetyl-D-galactosamine  (cytosol)
   KEGG R10183; MetaNetX MNXR105031

28. MAR08367
   ITP + N-acetylgalactosamine => H+ + IDP + N-acetylgalactosamine-1-phosphate  (cytosol)
   MetaNetX MNXR95242 Closed in the default model.

29. MAR08371
   H2O + mannose-6-phosphate + PEP => 3-deoxy-D-glycero-D-galacto-2-nonulosonic acid-9-phosphate + Pi  (cytosol)
   Genes: NANS
   MetaNetX MNXR95289

30. MAR08372
   3-deoxy-D-glycero-D-galacto-2-nonulosonic acid-9-phosphate + H2O => 3-deoxy-D-glycero-D-galacto-2-nonulosonic acid + Pi  (cytosol)
   MetaNetX MNXR100931

31. MAR08375, EC 3.2.1.14
   chitin-component + H2O => N-acetylglucosamine  (cytosol)
   Genes: MANSC1 or CHI3L1 or CHIT1 or CHIA
   KEGG R00022; MetaNetX MNXR96717 Closed in the default model.

32. MAR08376, EC 3.2.1.14
   chitin-component + H2O => N-acetylglucosamine  (extracellular)
   Genes: CHIA
   KEGG R00022; MetaNetX MNXR96731 Closed in the default model.